Skeletal Muscle ['T1(81439)'] (ACabbia/tissueModels-distance): Inositol phosphate metabolism
Organism: an organism or community that the file does not name
32 reactions and 55 genes.
The model file names no subsystems; reactions are grouped by the subsystem or pathway that their identifiers have in BiGG, VMH, KEGG or MetaCyc, so a group may be only a fragment of its pathway.

1. diphosphoinositol-1,3,4,6-tetrakisphosphate diphosphohydrolase, nucleus (PMI1346PHn)
   H2O + myo-inositol hexakisphosphate(12-) => myo-inositol 1,3,4,5,6-pentakisphosphate(10-) + phosphate  (nucleus)
   Genes: HGNC:17269 or HGNC:17313 or HGNC:18360

2. inositol-1,3,4,5,6-pentakisphosphate 2-kinase (MI13456PK)
   ATP(4-) + myo-inositol 1,3,4,5,6-pentakisphosphate(10-) => ADP(3-) + H+ + myo-inositol hexakisphosphate(12-)  (cytoplasm)

3. diphosphoinositol-1,3,4,6-tetrakisphosphate diphosphohydrolase (PMI1346PH)
   H2O + myo-inositol hexakisphosphate(12-) => myo-inositol 1,3,4,5,6-pentakisphosphate(10-) + phosphate  (cytoplasm)
   Genes: HGNC:17269 or HGNC:18360

4. inositol-1,3,4,5-trisphosphate 5-phosphatase (MI1345PP)
   H2O + 1D-myo-inositol 1,3,4,5-tetrakisphosphate(8-) => 1D-myo-inositol 1,3,4-trisphosphate(6-) + phosphate  (cytoplasm)
   Genes: HGNC:11503 or HGNC:21474 or HGNC:6076 or HGNC:6077 or HGNC:6079 or HGNC:6080 or HGNC:8956

5. inositol-1,3,4-trisphosphate 1-phosphatase (MI134PP), EC 3.1.3.57
   H2O + 1D-myo-inositol 1,3,4-trisphosphate(6-) => 1D-myo-inositol 3,4-bisphosphate + phosphate  (cytoplasm)
   Genes: HGNC:6071

6. inositol-3,4-bisphosphate 4-phosphatase (MI34PP), EC 3.1.3.66
   H2O + 1D-myo-inositol 3,4-bisphosphate => 1D-myo-inositol 3-phosphate(2-) + phosphate  (cytoplasm)
   Genes: HGNC:6074 or HGNC:6075

7. myo-inositol 3-phosphatase (MI3PP), EC 3.1.3.25
   H2O + 1D-myo-inositol 3-phosphate(2-) => myo-inositol + phosphate  (cytoplasm)
   Genes: HGNC:6050 or HGNC:6051

8. inositol-1,4,5-trisphosphate 3-kinase (MI145PK)
   ATP(4-) + 1D-myo-inositol 1,4,5-trisphosphate(6-) => ADP(3-) + H+ + 1D-myo-inositol 1,3,4,5-tetrakisphosphate(8-)  (cytoplasm)
   Genes: HGNC:14897 or HGNC:6178 or HGNC:6179

9. inositol-1,4,5-trisphosphate 5-phosphatase (MI145PP)
   H2O + 1D-myo-inositol 1,4,5-trisphosphate(6-) => 1D-myo-inositol 1,4-bisphosphate(4-) + phosphate  (cytoplasm)
   Genes: HGNC:11503 or HGNC:21474 or HGNC:6076 or HGNC:6077 or HGNC:6079 or HGNC:6080 or HGNC:8956

10. inositol-1,4-bisphosphate 1-phosphatase (MI14PP), EC 3.1.3.57
   H2O + 1D-myo-inositol 1,4-bisphosphate(4-) => 1D-myo-inositol 4-phosphate(2-) + phosphate  (cytoplasm)
   Genes: HGNC:6071

11. myo-inositol 4-phosphatase (MI4PP), EC 3.1.3.25
   H2O + 1D-myo-inositol 4-phosphate(2-) => myo-inositol + phosphate  (cytoplasm)
   Genes: HGNC:6050 or HGNC:6051

12. phosphatidylinositol-3,4,5-trisphosphate 3-phosphatase (PI345P3P)
   H2O + 5 H+ + 1-phosphatidyl-1D-myo-inositol 3,4,5-trisphosphate(7-) => 1-phosphatidyl-1D-myo-inositol 4,5-bisphosphate + phosphate  (cytoplasm)
   Genes: HGNC:9588

13. phosphatidylinositol 4,5-bisphosphate 3-kinase (PI45P3K)
   ATP(4-) + 1-phosphatidyl-1D-myo-inositol 4,5-bisphosphate => ADP(3-) + 6 H+ + 1-phosphatidyl-1D-myo-inositol 3,4,5-trisphosphate(7-)  (cytoplasm)
   Genes: (HGNC:16977 and HGNC:8978) or (HGNC:30035 and HGNC:8978) or (HGNC:8975 and HGNC:8979) or (HGNC:8975 and HGNC:8980) or (HGNC:8975 and HGNC:8981) or (HGNC:8976 and HGNC:8979) or (HGNC:8976 and HGNC:8980) or (HGNC:8976 and HGNC:8981) or (HGNC:8977 and HGNC:8979) or (HGNC:8977 and HGNC:8980) or (HGNC:8977 and HGNC:8981)

14. phosphatidylinositol-3,4,5-trisphosphate 5-phosphatase (PI345P5P)
   H2O + 1-phosphatidyl-1D-myo-inositol 3,4,5-trisphosphate(7-) => 1-phosphatidyl-1D-myo-inositol 3,4-bisphosphate(5-) + phosphate  (cytoplasm)
   Genes: HGNC:11503 or HGNC:11504 or HGNC:21474 or HGNC:6076 or HGNC:6077 or HGNC:6079 or HGNC:6080 or HGNC:8956

15. phosphatidylinositol 3,4-bisphosphate 5-kinase (PI34P5K)
   ATP(4-) + 1-phosphatidyl-1D-myo-inositol 3,4-bisphosphate(5-) => ADP(3-) + H+ + 1-phosphatidyl-1D-myo-inositol 3,4,5-trisphosphate(7-)  (cytoplasm)
   Genes: HGNC:8994 or HGNC:8995 or HGNC:8996

16. phosphatidylinositol-4,5-bisphosphate 4-phosphatase (PI45P4P)
   H2O + 1-phosphatidyl-1D-myo-inositol 4,5-bisphosphate => 5 H+ + 1-phosphatidyl-1D-myo-inositol 5-phosphate(3-) + phosphate  (cytoplasm)

17. phosphatidylinositol-5-phosphate 3-kinase (PI5P3K)
   ATP(4-) + 1-phosphatidyl-1D-myo-inositol 5-phosphate(3-) => ADP(3-) + H+ + 1-phosphatidyl-1D-myo-inositol 3,5-bisphosphate(5-)  (cytoplasm)
   Genes: (HGNC:8979 and HGNC:8976) or (HGNC:30035 and HGNC:8978) or (HGNC:8979 and HGNC:8975) or (HGNC:8977 and HGNC:8979) or HGNC:8972 or HGNC:8971 or (HGNC:8977 and HGNC:8980) or (HGNC:8979 and HGNC:8977) or (HGNC:8980 and HGNC:8976) or (HGNC:8975 and HGNC:8979) or HGNC:8973 or (HGNC:8975 and HGNC:8981) or (HGNC:8976 and HGNC:8979) or (HGNC:16977 and HGNC:8978) or (HGNC:8976 and HGNC:8981) or (HGNC:8977 and HGNC:8979) or (HGNC:8980 and HGNC:8975) or HGNC:8974 or (HGNC:8977 and HGNC:8981) or (HGNC:8976 and HGNC:8979) or (HGNC:8975 and HGNC:8979)

18. phosphatidylinositol-5-phosphate 4-kinase (PI5P4K)
   ATP(4-) + 4 H+ + 1-phosphatidyl-1D-myo-inositol 5-phosphate(3-) => ADP(3-) + 1-phosphatidyl-1D-myo-inositol 4,5-bisphosphate  (cytoplasm)
   Genes: HGNC:30031 or HGNC:8983 or HGNC:8984

19. phosphatidylinositol-4,5-bisphosphate 5-phosphatase (PI45P5P)
   H2O + 1-phosphatidyl-1D-myo-inositol 4,5-bisphosphate => 5 H+ + 1-phosphatidyl-1D-myo-inositol 4-phosphate(3-) + phosphate  (cytoplasm)
   Genes: HGNC:11503 or HGNC:11504 or HGNC:21474 or HGNC:6077 or HGNC:8108

20. phosphatidylinositol 4-phosphate 3-kinase (PI4P3K)
   ATP(4-) + 1-phosphatidyl-1D-myo-inositol 4-phosphate(3-) => ADP(3-) + H+ + 1-phosphatidyl-1D-myo-inositol 3,4-bisphosphate(5-)  (cytoplasm)
   Genes: (HGNC:16977 and HGNC:8978) or (HGNC:30035 and HGNC:8978) or HGNC:8971 or HGNC:8972 or HGNC:8973 or (HGNC:8975 and HGNC:8979) or (HGNC:8975 and HGNC:8980) or (HGNC:8975 and HGNC:8981) or (HGNC:8976 and HGNC:8979) or (HGNC:8976 and HGNC:8980) or (HGNC:8976 and HGNC:8981) or (HGNC:8977 and HGNC:8979) or (HGNC:8977 and HGNC:8980) or (HGNC:8977 and HGNC:8981)

21. phosphatidylinositol 4-phosphate phospholipase C (PI4PLC)
   H2O + 1-phosphatidyl-1D-myo-inositol 4-phosphate(3-) => diglyceride + H+ + 1D-myo-inositol 1,4-bisphosphate(4-)  (cytoplasm)
   Genes: HGNC:15917 or HGNC:17175 or HGNC:19218 or HGNC:26462 or HGNC:29037 or HGNC:29185 or HGNC:9055 or HGNC:9056 or HGNC:9059 or HGNC:9060 or HGNC:9061 or HGNC:9062 or HGNC:9063 or HGNC:9065 or HGNC:9066

22. phosphatidylinositol-4-phosphate 4-phosphatase (PI4PP)
   H2O + 1-phosphatidyl-1D-myo-inositol 4-phosphate(3-) => 1-phosphatidyl-1D-myo-inositol(1-) + phosphate  (cytoplasm)

23. phosphatidylinositol 3-kinase (PIK3)
   ATP(4-) + 1-phosphatidyl-1D-myo-inositol(1-) => ADP(3-) + H+ + 1-phosphatidyl-1D-myo-inositol 3-phosphate(3-)  (cytoplasm)
   Genes: (HGNC:16977 and HGNC:8978) or (HGNC:30035 and HGNC:8978) or HGNC:8971 or HGNC:8972 or HGNC:8973 or HGNC:8974 or (HGNC:8975 and HGNC:8979) or (HGNC:8975 and HGNC:8980) or (HGNC:8975 and HGNC:8981) or (HGNC:8976 and HGNC:8979) or (HGNC:8976 and HGNC:8980) or (HGNC:8976 and HGNC:8981) or (HGNC:8977 and HGNC:8979) or (HGNC:8977 and HGNC:8980) or (HGNC:8977 and HGNC:8981)

24. phosphatidylinositol 3-phosphate 4-kinase (PI3P4K)
   ATP(4-) + 1-phosphatidyl-1D-myo-inositol 3-phosphate(3-) => ADP(3-) + H+ + 1-phosphatidyl-1D-myo-inositol 3,4-bisphosphate(5-)  (cytoplasm)
   Genes: HGNC:30031 or HGNC:8983 or HGNC:8984

25. phosphatidylinositol 3-phosphate 5-kinase (PI3P5K)
   ATP(4-) + 1-phosphatidyl-1D-myo-inositol 3-phosphate(3-) => ADP(3-) + H+ + 1-phosphatidyl-1D-myo-inositol 3,5-bisphosphate(5-)  (cytoplasm)
   Genes: HGNC:8994 or HGNC:8995 or HGNC:8996

26. phosphatidylinositol 5-kinase (PIK5)
   ATP(4-) + 1-phosphatidyl-1D-myo-inositol(1-) => ADP(3-) + H+ + 1-phosphatidyl-1D-myo-inositol 5-phosphate(3-)  (cytoplasm)
   Genes: HGNC:8994 or HGNC:8995 or HGNC:8996

27. phosphatidylinositol phospholipase C (PIPLC)
   H2O + 1-phosphatidyl-1D-myo-inositol(1-) => diglyceride + H+ + 1D-myo-inositol 1-phosphate(2-)  (cytoplasm)
   Genes: HGNC:15917 or HGNC:17175 or HGNC:19218 or HGNC:26462 or HGNC:29037 or HGNC:29185 or HGNC:9055 or HGNC:9056 or HGNC:9059 or HGNC:9060 or HGNC:9061 or HGNC:9062 or HGNC:9063 or HGNC:9065 or HGNC:9066

28. phosphatidylinositol 4,5-bisphosphate phospholipase C (PI45PLC)
   H2O + 1-phosphatidyl-1D-myo-inositol 4,5-bisphosphate => diglyceride + 6 H+ + 1D-myo-inositol 1,4,5-trisphosphate(6-)  (cytoplasm)
   Genes: HGNC:15917 or HGNC:17175 or HGNC:19218 or HGNC:26462 or HGNC:29037 or HGNC:29185 or HGNC:9055 or HGNC:9056 or HGNC:9059 or HGNC:9060 or HGNC:9061 or HGNC:9062 or HGNC:9063 or HGNC:9065 or HGNC:9066

29. phosphatidylinositol-3,4,5-trisphosphate 3-phosphatase, nuclear (PI345P3Pn)
   H2O + 5 H+ + 1-phosphatidyl-1D-myo-inositol 3,4,5-trisphosphate(7-) => 1-phosphatidyl-1D-myo-inositol 4,5-bisphosphate + phosphate  (nucleus)
   Genes: HGNC:9588

30. phosphatidylinositol 4,5-bisphosphate 3-kinase, nuclear (PI45P3Kn)
   ATP(4-) + 1-phosphatidyl-1D-myo-inositol 4,5-bisphosphate => ADP(3-) + 6 H+ + 1-phosphatidyl-1D-myo-inositol 3,4,5-trisphosphate(7-)  (nucleus)

31. phosphatidylinositol-4,5-bisphosphate 5-phosphatase, nuclear (PI45P5Pn)
   H2O + 1-phosphatidyl-1D-myo-inositol 4,5-bisphosphate => 5 H+ + 1-phosphatidyl-1D-myo-inositol 4-phosphate(3-) + phosphate  (nucleus)

32. phosphatidylinositol 4-phosphate 5-kinase, nuclear (PI4P5Kn)
   ATP(4-) + 4 H+ + 1-phosphatidyl-1D-myo-inositol 4-phosphate(3-) => ADP(3-) + 1-phosphatidyl-1D-myo-inositol 4,5-bisphosphate  (nucleus)